One subsystem of KBase model GCF_000017405.1, a genome-scale metabolic model of Brucella anthropi ATCC 49188: 104 reactions and 18 genes.
The model file names no subsystems; reactions are grouped by the subsystem or pathway that their identifiers have in BiGG, VMH, KEGG or MetaCyc, so a group may be only a fragment of its pathway.

1. Lysophospholipase L1 (2-acylglycerophosphoethanolamine, n-C16:1) (periplasm), EC 3.1.1.5
   H2O + 1-Acyl-sn-glycero-3-phosphoethanolamine hexadec-9-enoyl ⇌ H+ + Glycerophosphoethanolamine + hexadecenoate  (cytosol)
   Genes: OANT_RS08925 or OANT_RS22075

2. Lysophospholipase L2 (2-acylglycerophosphoethanolamine, n-C12:0), EC 3.1.1.5
   H2O + 2-Acyl-sn-glycero-3-phosphoethanolamine dodecanoyl ⇌ H+ + Glycerophosphoethanolamine + ddca  (cytosol)
   Genes: OANT_RS08925 or OANT_RS22075

3. Lysophospholipase L1 (2-acylglycerophosphoethanolamine, n-C18:1) (periplasm), EC 3.1.1.5
   H2O + L-2-Lysophosphatidylethanolamine ⇌ H+ + Glycerophosphoethanolamine + octadecenoate  (cytosol)
   Genes: OANT_RS08925 or OANT_RS22075

4. Lysophospholipase L2 (2-acylglycerophosphoethanolamine, n-C16:0), EC 3.1.1.5
   H2O + 2-Acyl-sn-glycero-3-phosphoethanolamine (n-C16:0) ⇌ H+ + Palmitate + Glycerophosphoethanolamine  (cytosol)
   Genes: OANT_RS08925 or OANT_RS22075

5. Lysophospholipase L1 (2-acylglycerophosphotidate, n-C16:0) (periplasm), EC 3.1.1.5
   H2O + 1-hexadecanoyl-sn-glycerol 3-phosphate ⇌ 2 H+ + Glycerol-3-phosphate + Palmitate  (cytosol)
   Genes: OANT_RS08925 or OANT_RS22075

6. Lysophospholipase L2 (2-acylglycerophosphotidate, n-C12:0), EC 3.1.1.5
   H2O + 2-dodecanoyl-sn-glycerol 3-phosphate ⇌ 2 H+ + Glycerol-3-phosphate + ddca  (cytosol)
   Genes: OANT_RS08925 or OANT_RS22075

7. Lysophospholipase L1 (2-acylglycerophosphotidate, n-C12:0) (periplasm), EC 3.1.1.5
   H2O + 1-dodecanoyl-sn-glycerol 3-phosphate ⇌ H+ + Glycerol-3-phosphate + ddca  (cytosol)
   Genes: OANT_RS08925 or OANT_RS22075

8. Lysophospholipase L2 (2-acylglycerophosphotidate, n-C18:1), EC 3.1.1.5
   H2O + 2-octadec-11-enoyl-sn-glycerol 3-phosphate ⇌ 2 H+ + Glycerol-3-phosphate + octadecenoate  (cytosol)
   Genes: OANT_RS08925 or OANT_RS22075

9. Lysophospholipase L1 (2-acylglycerophosphotidate, n-C18:1) (periplasm), EC 3.1.1.5
   H2O + 1-octadec-11-enoyl-sn-glycerol 3-phosphate ⇌ 2 H+ + Glycerol-3-phosphate + octadecenoate  (cytosol)
   Genes: OANT_RS08925 or OANT_RS22075

10. sn-Glycerol-3-phosphate:NADP+ 2-oxidoreductase, EC 1.1.1.94
   NADP + Glycerol-3-phosphate ⇌ NADPH + H+ + Glycerone-phosphate  (cytosol)
   Genes: OANT_RS05025

11. sn-Glycerol-3-phosphate:NAD+ 2-oxidoreductase, EC 1.1.1.8, 1.1.1.94
   NAD + Glycerol-3-phosphate ⇌ NADH + H+ + Glycerone-phosphate  (cytosol)
   Genes: OANT_RS05025

12. sn-Glycerol-3-phosphate:(acceptor) 2-oxidoreductase, EC 1.1.5.3, 1.1.99.5
   FAD + H+ + Glycerol-3-phosphate ⇌ Glycerone-phosphate + FADH2  (cytosol)
   Genes: OANT_RS01430

13. glycerol-3-phosphate acyltransferase (C18:0), EC 2.3.1.15
   H+ + Glycerol-3-phosphate + Octadecanoyl-ACP → ACP + 1-octadecanoyl-sn-glycerol 3-phosphate  (cytosol)
   Genes: OANT_RS18950 and OANT_RS13070

14. Lysophospholipase L1 (2-acylglycerophosphotidate, n-C18:0) (periplasm), EC 3.1.1.5
   H2O + 1-octadecanoyl-sn-glycerol 3-phosphate ⇌ H+ + Glycerol-3-phosphate + ocdca  (cytosol)
   Genes: OANT_RS08925 or OANT_RS22075

15. Phosphatidylglycerol synthase (n-C16:0), EC 2.7.8.5
   Glycerol-3-phosphate + CDP-1,2-dihexadecanoylglycerol ⇌ CMP + Phosphatidylglycerophosphate dihexadecanoyl  (cytosol)
   Genes: OANT_RS14945 and OANT_RS13440

16. phosphatidylglycerol phosphate phosphatase (n-C16:0), EC 3.1.3.27
   H2O + Phosphatidylglycerophosphate dihexadecanoyl → Phosphate + H+ + Phosphatidylglycerol dihexadecanoyl  (cytosol)
   Genes: OANT_RS13275

17. Phosphatidylglycerol synthase (n-C18:1), EC 2.7.8.5
   Glycerol-3-phosphate + CDP-1,2-dioctadec-11-enoylglycerol ⇌ CMP + Phosphatidylglycerophosphate dioctadec-11-enoyl  (cytosol)
   Genes: OANT_RS14945 and OANT_RS13440

18. phosphatidylglycerol phosphate phosphatase (n-C18:1), EC 3.1.3.27
   H2O + Phosphatidylglycerophosphate dioctadec-11-enoyl → Phosphate + H+ + Phosphatidylglycerol dioctadec-11-enoyl  (cytosol)
   Genes: OANT_RS13275

19. Lysophospholipase L2 (2-acylglycerophosphotidate, n-C18:0), EC 3.1.1.5
   H2O + 2-octadecanoyl-sn-glycerol 3-phosphate ⇌ 2 H+ + Glycerol-3-phosphate + ocdca  (cytosol)
   Genes: OANT_RS08925 or OANT_RS22075

20. Lysophospholipase L2 (2-acylglycerophosphotidate, n-C16:1), EC 3.1.1.5
   H2O + 2-hexadec-9-enoyl-sn-glycerol 3-phosphate ⇌ 2 H+ + Glycerol-3-phosphate + hexadecenoate  (cytosol)
   Genes: OANT_RS08925 or OANT_RS22075

21. glycerol-3-phosphate acyltransferase (C12:0), EC 2.3.1.15
   Glycerol-3-phosphate + Dodecanoyl-ACP → ACP + 1-dodecanoyl-sn-glycerol 3-phosphate  (cytosol)
   Genes: OANT_RS18950 and OANT_RS13070

22. 1-tetradecanoyl-sn-glycerol 3-phosphate O-acyltransferase (n-C12:0), EC 2.3.1.51
   H+ + Dodecanoyl-ACP + 1-dodecanoyl-sn-glycerol 3-phosphate → ACP + 1,2-didodecanoyl-sn-glycerol 3-phosphate  (cytosol)
   Genes: OANT_RS03915 and OANT_RS14965 and OANT_RS05095

23. CDP-diacylglycerol synthetase (n-C12:0), EC 2.7.7.41
   CTP + 1,2-didodecanoyl-sn-glycerol 3-phosphate ⇌ PPi + H+ + CDP-1,2-didodecanoylglycerol  (cytosol)
   Genes: OANT_RS10555 and OANT_RS14970

24. Phosphatidylserine syntase (n-C12:0), EC 2.7.8.8
   L-Serine + CDP-1,2-didodecanoylglycerol → CMP + 2 H+ + phosphatidylserine didodecanoyl  (cytosol)
   Genes: OANT_RS02895

25. Phosphatidylserine decarboxylase (n-C12:0), EC 4.1.1.65
   2 H+ + phosphatidylserine didodecanoyl ⇌ CO2 + phosphatidylethanolamine didodecanoyl  (cytosol)
   Genes: OANT_RS02890

26. Phosphatidylglycerol synthase (n-C12:0), EC 2.7.8.5
   Glycerol-3-phosphate + CDP-1,2-didodecanoylglycerol ⇌ CMP + Phosphatidylglycerophosphate didodecanoyl  (cytosol)
   Genes: OANT_RS14945 and OANT_RS13440

27. phosphatidylglycerol phosphate phosphatase (n-C14:0), EC 3.1.3.27
   H2O + Phosphatidylglycerophosphate didodecanoyl → Phosphate + H+ + Phosphatidylglycerol didodecanoyl  (cytosol)
   Genes: OANT_RS13275

28. diacylglycerol kinase (n-C12:0), EC 2.7.1.107
   ATP + 1,2-Diacyl-sn-glycerol didodecanoyl ⇌ ADP + 1,2-didodecanoyl-sn-glycerol 3-phosphate  (cytosol)
   Genes: OANT_RS10875

29. Phosphatidylglycerol synthase (n-C18:0), EC 2.7.8.5
   Glycerol-3-phosphate + CDP-1,2-dioctadecanoylglycerol ⇌ CMP + Phosphatidylglycerophosphate dioctadecanoyl  (cytosol)
   Genes: OANT_RS14945 and OANT_RS13440

30. phosphatidylglycerol phosphate phosphatase (n-C18:0), EC 3.1.3.27
   H2O + Phosphatidylglycerophosphate dioctadecanoyl → Phosphate + H+ + Phosphatidylglycerol dioctadecanoyl  (cytosol)
   Genes: OANT_RS13275

31. Lysophospholipase L2 (2-acylglycerophosphotidate, n-C16:0), EC 3.1.1.5
   H2O + 2-hexadecanoyl-sn-glycerol 3-phosphate ⇌ 2 H+ + Glycerol-3-phosphate + Palmitate  (cytosol)
   Genes: OANT_RS08925 or OANT_RS22075

32. glycerol-3-phosphate acyltransferase (C14:0), EC 2.3.1.15
   Glycerol-3-phosphate + Myristoyl-ACP → ACP + 1-tetradecanoyl-sn-glycerol 3-phosphate  (cytosol)
   Genes: OANT_RS18950 and OANT_RS13070

33. 1-tetradecanoyl-sn-glycerol 3-phosphate O-acyltransferase (n-C14:0), EC 2.3.1.51
   H+ + Myristoyl-ACP + 1-tetradecanoyl-sn-glycerol 3-phosphate → ACP + 1,2-ditetradecanoyl-sn-glycerol 3-phosphate  (cytosol)
   Genes: OANT_RS03915 and OANT_RS14965 and OANT_RS05095

34. CDP-diacylglycerol synthetase (n-C14:0), EC 2.7.7.41
   CTP + 1,2-ditetradecanoyl-sn-glycerol 3-phosphate ⇌ PPi + H+ + CDP-1,2-ditetradecanoylglycerol  (cytosol)
   Genes: OANT_RS10555 and OANT_RS14970

35. Phosphatidylserine syntase (n-C14:0), EC 2.7.8.8
   L-Serine + CDP-1,2-ditetradecanoylglycerol → CMP + 2 H+ + phosphatidylserine ditetradecanoyl  (cytosol)
   Genes: OANT_RS02895

36. Phosphatidylserine decarboxylase (n-C14:0), EC 4.1.1.65
   2 H+ + phosphatidylserine ditetradecanoyl ⇌ CO2 + phosphatidylethanolamine ditetradecanoyl  (cytosol)
   Genes: OANT_RS02890

37. Phosphatidylglycerol synthase (n-C14:0), EC 2.7.8.5
   Glycerol-3-phosphate + CDP-1,2-ditetradecanoylglycerol ⇌ CMP + Phosphatidylglycerophosphate ditetradecanoyl  (cytosol)
   Genes: OANT_RS14945 and OANT_RS13440

38. phosphatidylglycerol phosphate phosphatase (n-C14:0), EC 3.1.3.27
   H2O + Phosphatidylglycerophosphate ditetradecanoyl → Phosphate + H+ + Phosphatidylglycerol ditetradecanoyl  (cytosol)
   Genes: OANT_RS13275

39. diacylglycerol kinase (n-C14:0), EC 2.7.1.107
   ATP + 1,2-Diacyl-sn-glycerol ditetradecanoyl ⇌ ADP + 1,2-ditetradecanoyl-sn-glycerol 3-phosphate  (cytosol)
   Genes: OANT_RS10875

40. Lysophospholipase L1 (2-acylglycerophosphotidate, n-C14:0) (periplasm), EC 3.1.1.5
   H2O + 1-tetradecanoyl-sn-glycerol 3-phosphate ⇌ H+ + Glycerol-3-phosphate + Myristic acid  (cytosol)
   Genes: OANT_RS08925 or OANT_RS22075

41. glycerol-3-phosphate acyltransferase (C18:1), EC 2.3.1.15
   2 H+ + Glycerol-3-phosphate + Octadecenoyl-ACP → ACP + 1-octadec-11-enoyl-sn-glycerol 3-phosphate  (cytosol)
   Genes: OANT_RS18950 and OANT_RS13070

42. 1-octadec-7-enoyl-sn-glycerol 3-phosphate O-acyltransferase (n-C18:1), EC 2.3.1.51
   H+ + Octadecenoyl-ACP + 1-octadec-11-enoyl-sn-glycerol 3-phosphate → ACP + 1,2-dioctadec-11-enoyl-sn-glycerol 3-phosphate  (cytosol)
   Genes: OANT_RS03915 and OANT_RS14965 and OANT_RS05095

43. diacylglycerol kinase (n-C18:1), EC 2.7.1.107
   ATP + 1,2-Diacyl-sn-glycerol dioctadec-11-enoyl ⇌ ADP + 1,2-dioctadec-11-enoyl-sn-glycerol 3-phosphate  (cytosol)
   Genes: OANT_RS10875

44. CDP-diacylglycerol synthetase (n-C18:1), EC 2.7.7.41
   CTP + 1,2-dioctadec-11-enoyl-sn-glycerol 3-phosphate ⇌ PPi + H+ + CDP-1,2-dioctadec-11-enoylglycerol  (cytosol)
   Genes: OANT_RS10555 and OANT_RS14970

45. Phosphatidylserine syntase (n-C18:1), EC 2.7.8.8
   L-Serine + CDP-1,2-dioctadec-11-enoylglycerol → CMP + 2 H+ + phosphatidylserine dioctadec-11-enoyl  (cytosol)
   Genes: OANT_RS02895

46. Phosphatidylserine decarboxylase (n-C18:1), EC 4.1.1.65
   2 H+ + phosphatidylserine dioctadec-11-enoyl ⇌ CO2 + phosphatidylethanolamine dioctadec-11-enoyl  (cytosol)
   Genes: OANT_RS02890

47. Phosphatidylglycerol synthase (n-C14:1), EC 2.7.8.5
   Glycerol-3-phosphate + CDP-1,2-ditetradec-7-enoylglycerol ⇌ CMP + Phosphatidylglycerophosphate ditetradec-7-enoyl  (cytosol)
   Genes: OANT_RS14945 and OANT_RS13440

48. phosphatidylglycerol phosphate phosphatase (n-C14:1), EC 3.1.3.27
   H2O + Phosphatidylglycerophosphate ditetradec-7-enoyl → Phosphate + H+ + Phosphatidylglycerol ditetradec-7-enoyl  (cytosol)
   Genes: OANT_RS13275

49. Lysophospholipase L2 (2-acylglycerophosphotidate, n-C14:0), EC 3.1.1.5
   H2O + 2-tetradecanoyl-sn-glycerol 3-phosphate ⇌ 2 H+ + Glycerol-3-phosphate + Myristic acid  (cytosol)
   Genes: OANT_RS08925 or OANT_RS22075

50. glycerol-3-phosphate acyltransferase (C14:1), EC 2.3.1.15
   2 H+ + Glycerol-3-phosphate + Tetradecenoyl-ACP → ACP + 1-tetradec-7-enoyl-sn-glycerol 3-phosphate  (cytosol)
   Genes: OANT_RS18950 and OANT_RS13070

51. Lysophospholipase L1 (2-acylglycerophosphotidate, n-C14:1) (periplasm), EC 3.1.1.5
   H2O + 1-tetradec-7-enoyl-sn-glycerol 3-phosphate → 2 H+ + Glycerol-3-phosphate + tetradecenoate  (cytosol)
   Genes: OANT_RS08925 or OANT_RS22075

52. glycerol-3-phosphate acyltransferase (C16:1), EC 2.3.1.15
   2 H+ + Glycerol-3-phosphate + Hexadecenoyl-ACP → ACP + 1-hexadec-9-enoyl-sn-glycerol 3-phosphate  (cytosol)
   Genes: OANT_RS18950 and OANT_RS13070

53. 1-hexadec-7-enoyl-sn-glycerol 3-phosphate O-acyltransferase (n-C16:1), EC 2.3.1.51
   H+ + Hexadecenoyl-ACP + 1-hexadec-9-enoyl-sn-glycerol 3-phosphate → ACP + 1,2-dihexadec-9-enoyl-sn-glycerol 3-phosphate  (cytosol)
   Genes: OANT_RS03915 and OANT_RS14965 and OANT_RS05095

54. CDP-diacylglycerol synthetase (n-C16:1), EC 2.7.7.41
   CTP + 1,2-dihexadec-9-enoyl-sn-glycerol 3-phosphate ⇌ PPi + H+ + CDP-1,2-dihexadec-9-enoylglycerol  (cytosol)
   Genes: OANT_RS10555 and OANT_RS14970

55. Phosphatidylserine syntase (n-C16:1), EC 2.7.8.8
   L-Serine + CDP-1,2-dihexadec-9-enoylglycerol → CMP + 2 H+ + phosphatidylserine dihexadec-9-enoyl  (cytosol)
   Genes: OANT_RS02895

56. Phosphatidylserine decarboxylase (n-C16:1), EC 4.1.1.65
   2 H+ + phosphatidylserine dihexadec-9-enoyl ⇌ CO2 + phosphatidylethanolamine dihexadec-9enoyl  (cytosol)
   Genes: OANT_RS02890

57. Phosphatidylglycerol synthase (n-C16:1), EC 2.7.8.5
   Glycerol-3-phosphate + CDP-1,2-dihexadec-9-enoylglycerol ⇌ CMP + Phosphatidylglycerophosphate dihexadec-9-enoyl  (cytosol)
   Genes: OANT_RS14945 and OANT_RS13440

58. phosphatidylglycerol phosphate phosphatase (n-C16:1), EC 3.1.3.27
   H2O + Phosphatidylglycerophosphate dihexadec-9-enoyl → Phosphate + H+ + Phosphatidylglycerol dihexadec-9-enoyl  (cytosol)
   Genes: OANT_RS13275

59. diacylglycerol kinase (n-C16:1), EC 2.7.1.107
   ATP + 1,2-Diacyl-sn-glycerol dihexadec-9-enoyl ⇌ ADP + 1,2-dihexadec-9-enoyl-sn-glycerol 3-phosphate  (cytosol)
   Genes: OANT_RS10875

60. Lysophospholipase L1 (2-acylglycerophosphotidate, n-C16:1) (periplasm), EC 3.1.1.5
   H2O + 1-hexadec-9-enoyl-sn-glycerol 3-phosphate ⇌ 2 H+ + Glycerol-3-phosphate + hexadecenoate  (cytosol)
   Genes: OANT_RS08925 or OANT_RS22075

61. glycerol-3-phosphate acyltransferase (C16:0), EC 2.3.1.15
   2 H+ + Glycerol-3-phosphate + Palmitoyl-ACP → ACP + 1-hexadecanoyl-sn-glycerol 3-phosphate  (cytosol)
   Genes: OANT_RS18950 and OANT_RS13070

62. 1-hexadecanoyl-sn-glycerol 3-phosphate O-acyltransferase (n-C16:0), EC 2.3.1.51
   H+ + Palmitoyl-ACP + 1-hexadecanoyl-sn-glycerol 3-phosphate → ACP + 1,2-dihexadecanoyl-sn-glycerol 3-phosphate  (cytosol)
   Genes: OANT_RS03915 and OANT_RS14965 and OANT_RS05095

63. diacylglycerol kinase (n-C16:0), EC 2.7.1.107
   ATP + 1,2-Diacyl-sn-glycerol dihexadecanoyl ⇌ ADP + 1,2-dihexadecanoyl-sn-glycerol 3-phosphate  (cytosol)
   Genes: OANT_RS10875

64. CDP-diacylglycerol synthetase (n-C16:0), EC 2.7.7.41
   CTP + 1,2-dihexadecanoyl-sn-glycerol 3-phosphate ⇌ PPi + H+ + CDP-1,2-dihexadecanoylglycerol  (cytosol)
   Genes: OANT_RS10555 and OANT_RS14970

65. Phosphatidylserine syntase (n-C16:0), EC 2.7.8.8
   L-Serine + CDP-1,2-dihexadecanoylglycerol → CMP + 2 H+ + phosphatidylserine dihexadecanoyl  (cytosol)
   Genes: OANT_RS02895

66. Phosphatidylserine decarboxylase (n-C16:0), EC 4.1.1.65
   2 H+ + phosphatidylserine dihexadecanoyl ⇌ CO2 + phosphatidylethanolamine dihexadecanoyl  (cytosol)
   Genes: OANT_RS02890

67. Lysophospholipase L1 (2-acylglycerophosphoglycerol, n-C16:1) (periplasm), EC 3.1.1.5
   H2O + 1-Acyl-sn-glycero-3-phosphoglycerol hexadec-9-enoyl ⇌ H+ + Glycerophosphoglycerol + hexadecenoate  (cytosol)
   Genes: OANT_RS08925 or OANT_RS22075

68. Glycerophosphodiester phosphodiesterase (Glycerophosphoglycerol), EC 3.1.4.46
   H2O + Glycerophosphoglycerol → H+ + Glycerol-3-phosphate + Glycerol  (cytosol)
   Genes: OANT_RS10515

69. Lysophospholipase L2 (2-acylglycerophosphoglycerol, n-C12:0), EC 3.1.1.5
   H2O + 2-Acyl-sn-glycero-3-phosphoglycerol dodecanoyl ⇌ H+ + ddca + Glycerophosphoglycerol  (cytosol)
   Genes: OANT_RS08925 or OANT_RS22075

70. Lysophospholipase L1 (2-acylglycerophosphoethanolamine, n-C12:0) (periplasm), EC 3.1.1.5
   H2O + 1-Acyl-sn-glycero-3-phosphoethanolamine dodecanoyl ⇌ H+ + Glycerophosphoethanolamine + ddca  (cytosol)
   Genes: OANT_RS08925 or OANT_RS22075

71. Lysophospholipase L2 (2-acylglycerophosphoethanolamine, n-C18:1), EC 3.1.1.5
   H2O + 2-Acyl-sn-glycero-3-phosphoethanolamine octadec-11-enoyl ⇌ H+ + Glycerophosphoethanolamine + octadecenoate  (cytosol)
   Genes: OANT_RS08925 or OANT_RS22075

72. Lysophospholipase L2 (2-acylglycerophosphoethanolamine, n-C14:0), EC 3.1.1.5
   H2O + 2-Acyl-sn-glycero-3-phosphoethanolamine tetradecanoyl ⇌ H+ + Glycerophosphoethanolamine + Myristic acid  (cytosol)
   Genes: OANT_RS08925 or OANT_RS22075

73. Lysophospholipase L2 (2-acylglycerophosphoethanolamine, n-C18:0), EC 3.1.1.5
   H2O + 2-Acyl-sn-glycero-3-phosphoethanolamine (n-C18:0) ⇌ H+ + Glycerophosphoethanolamine + ocdca  (cytosol)
   Genes: OANT_RS08925 or OANT_RS22075

74. Lysophospholipase L1 (2-acylglycerophosphoethanolamine, n-C14:0) (periplasm), EC 3.1.1.5
   H2O + 1-Acyl-sn-glycero-3-phosphoethanolamine tetradecanoyl ⇌ H+ + Glycerophosphoethanolamine + Myristic acid  (cytosol)
   Genes: OANT_RS08925 or OANT_RS22075

75. sn-Glycero-3-phosphoethanolamine glycerophosphohydrolase, EC 3.1.4.2, 3.1.4.46
   H2O + Glycerophosphoethanolamine → H+ + Glycerol-3-phosphate + Aminoethanol  (cytosol)
   Genes: OANT_RS10515

76. Lysophospholipase L1 (2-acylglycerophosphoethanolamine, n-C16:0) (periplasm), EC 3.1.1.5
   H2O + 1-Acyl-sn-glycero-3-phosphoethanolamine hexadecanoyl ⇌ H+ + Palmitate + Glycerophosphoethanolamine  (cytosol)
   Genes: OANT_RS08925 or OANT_RS22075

77. Lysophospholipase L1 (2-acylglycerophosphoglycerol, n-C16:0) (periplasm), EC 3.1.1.5
   H2O + 1-Acyl-sn-glycero-3-phosphoglycerol hexadecanoyl ⇌ H+ + Palmitate + Glycerophosphoglycerol  (cytosol)
   Genes: OANT_RS08925 or OANT_RS22075

78. Lysophospholipase L2 (2-acylglycerophosphoglycerol, n-C16:0), EC 3.1.1.5
   H2O + 2-Acyl-sn-glycero-3-phosphoglycerol hexadecanoyl ⇌ H+ + Palmitate + Glycerophosphoglycerol  (cytosol)
   Genes: OANT_RS08925 or OANT_RS22075

79. Lysophospholipase L1 (2-acylglycerophosphoglycerol, n-C18:0) (periplasm), EC 3.1.1.5
   H2O + 1-Acyl-sn-glycero-3-phosphoglycerol octadecanoyl ⇌ H+ + ocdca + Glycerophosphoglycerol  (cytosol)
   Genes: OANT_RS08925 or OANT_RS22075

80. Lysophospholipase L2 (2-acylglycerophosphoglycerol, n-C18:0), EC 3.1.1.5
   H2O + 2-Acyl-sn-glycero-3-phosphoglycerol octadecanoyl ⇌ H+ + ocdca + Glycerophosphoglycerol  (cytosol)
   Genes: OANT_RS08925 or OANT_RS22075

81. Lysophospholipase L1 (2-acylglycerophosphoglycerol, n-C14:1) (periplasm), EC 3.1.1.5
   H2O + 1-Acyl-sn-glycero-3-phosphoglycerol tetradec-7-enoyl ⇌ H+ + Glycerophosphoglycerol + tetradecenoate  (cytosol)
   Genes: OANT_RS08925 or OANT_RS22075

82. Lysophospholipase L2 (2-acylglycerophosphoglycerol, n-C14:0), EC 3.1.1.5
   H2O + 2-Acyl-sn-glycero-3-phosphoglycerol tetradecanoyl ⇌ H+ + Glycerophosphoglycerol + Myristic acid  (cytosol)
   Genes: OANT_RS08925 or OANT_RS22075

83. Lysophospholipase L2 (2-acylglycerophosphoglycerol, n-C18:1), EC 3.1.1.5
   H2O + 2-Acyl-sn-glycero-3-phosphoglycerol octadec-11-enoyl ⇌ H+ + Glycerophosphoglycerol + octadecenoate  (cytosol)
   Genes: OANT_RS08925 or OANT_RS22075

84. Lysophospholipase L1 (2-acylglycerophosphoglycerol, n-C12:0) (periplasm), EC 3.1.1.5
   H2O + 1-Acyl-sn-glycero-3-phosphoglycerol dodecanoyl ⇌ H+ + ddca + Glycerophosphoglycerol  (cytosol)
   Genes: OANT_RS08925 or OANT_RS22075

85. Lysophospholipase L1 (2-acylglycerophosphoglycerol, n-C14:0) (periplasm), EC 3.1.1.5
   H2O + 1-Acyl-sn-glycero-3-phosphoglycerol tetradecanoyl ⇌ H+ + Glycerophosphoglycerol + Myristic acid  (cytosol)
   Genes: OANT_RS08925 or OANT_RS22075

86. Lysophospholipase L1 (2-acylglycerophosphoglycerol, n-C18:1) (periplasm), EC 3.1.1.5
   H2O + 1-Acyl-sn-glycero-3-phosphoglycerol octadec-11-enoyl ⇌ H+ + Glycerophosphoglycerol + octadecenoate  (cytosol)
   Genes: OANT_RS08925 or OANT_RS22075

87. Lysophospholipase L2 (2-acylglycerophosphoglycerol, n-C16:1), EC 3.1.1.5
   H2O + 2-Acyl-sn-glycero-3-phosphoglycerol hexadec-9-enoyl ⇌ H+ + Glycerophosphoglycerol + hexadecenoate  (cytosol)
   Genes: OANT_RS08925 or OANT_RS22075

88. Lysophospholipase L2 (2-acylglycerophosphoethanolamine, n-C16:1), EC 3.1.1.5
   H2O + 2-Acyl-sn-glycero-3-phosphoethanolamine hexadec-9-enoyl ⇌ H+ + Glycerophosphoethanolamine + hexadecenoate  (cytosol)
   Genes: OANT_RS08925 or OANT_RS22075

89. Lysophospholipase L1 (2-acylglycerophosphoethanolamine, n-C14:1) (periplasm), EC 3.1.1.5
   H2O + 1-Acyl-sn-glycero-3-phosphoethanolamine tetradec-7-enoyl ⇌ H+ + Glycerophosphoethanolamine + tetradecenoate  (cytosol)
   Genes: OANT_RS08925 or OANT_RS22075

90. 1-tetradec-7-enoyl-sn-glycerol 3-phosphate O-acyltransferase (n-C14:1), EC 2.3.1.51
   H+ + Tetradecenoyl-ACP + 1-tetradec-7-enoyl-sn-glycerol 3-phosphate → ACP + 1,2-ditetradec-7-enoyl-sn-glycerol 3-phosphate  (cytosol)
   Genes: OANT_RS03915 and OANT_RS14965 and OANT_RS05095

91. diacylglycerol kinase (n-C14:1), EC 2.7.1.107
   ATP + 1,2-Diacyl-sn-glycerol ditetradec-7-enoyl ⇌ ADP + 1,2-ditetradec-7-enoyl-sn-glycerol 3-phosphate  (cytosol)
   Genes: OANT_RS10875

92. CDP-diacylglycerol synthetase (n-C14:1), EC 2.7.7.41
   CTP + 1,2-ditetradec-7-enoyl-sn-glycerol 3-phosphate ⇌ PPi + H+ + CDP-1,2-ditetradec-7-enoylglycerol  (cytosol)
   Genes: OANT_RS10555 and OANT_RS14970

93. Phosphatidylserine syntase (n-C14:1), EC 2.7.8.8
   L-Serine + CDP-1,2-ditetradec-7-enoylglycerol → CMP + 2 H+ + phosphatidylserine ditetradec-7-enoyl  (cytosol)
   Genes: OANT_RS02895

94. Phosphatidylserine decarboxylase (n-C14:1), EC 4.1.1.65
   2 H+ + phosphatidylserine ditetradec-7-enoyl ⇌ CO2 + phosphatidylethanolamine ditetradec-7-enoyl  (cytosol)
   Genes: OANT_RS02890

95. 1-octadecanoyl-sn-glycerol 3-phosphate O-acyltransferase (n-C18:0), EC 2.3.1.51
   2 H+ + Octadecanoyl-ACP + 1-octadecanoyl-sn-glycerol 3-phosphate → ACP + 1,2-dioctadecanoyl-sn-glycerol 3-phosphate  (cytosol)
   Genes: OANT_RS03915 and OANT_RS14965 and OANT_RS05095

96. CDP-diacylglycerol synthetase (n-C18:0), EC 2.7.7.41
   CTP + 1,2-dioctadecanoyl-sn-glycerol 3-phosphate ⇌ PPi + H+ + CDP-1,2-dioctadecanoylglycerol  (cytosol)
   Genes: OANT_RS10555 and OANT_RS14970

97. Phosphatidylserine syntase (n-C18:0), EC 2.7.8.8
   L-Serine + CDP-1,2-dioctadecanoylglycerol → CMP + 2 H+ + phosphatidylserine dioctadecanoyl  (cytosol)
   Genes: OANT_RS02895

98. Phosphatidylserine decarboxylase (n-C18:0), EC 4.1.1.65
   2 H+ + phosphatidylserine dioctadecanoyl ⇌ CO2 + phosphatidylethanolamine dioctadecanoyl  (cytosol)
   Genes: OANT_RS02890

99. diacylglycerol kinase (n-C18:0), EC 2.7.1.107
   ATP + 1,2-Diacyl-sn-glycerol dioctadecanoyl ⇌ ADP + 1,2-dioctadecanoyl-sn-glycerol 3-phosphate  (cytosol)
   Genes: OANT_RS10875

100. sn-Glycero-3-phosphocholine glycerophosphohydrolase, EC 3.1.4.2, 3.1.4.46
   H2O + Glycerophosphocholine → H+ + Glycerol-3-phosphate + Choline  (cytosol)
   Genes: OANT_RS10515

101. Lysophospholipase L2 (2-acylglycerophosphoglycerol, n-C14:1), EC 3.1.1.5
   H2O + 2-Acyl-sn-glycero-3-phosphoglycerol tetradec-7-enoyl → H+ + Glycerophosphoglycerol + tetradecenoate  (cytosol)
   Genes: OANT_RS08925 or OANT_RS22075

102. Lysophospholipase L2 (2-acylglycerophosphoethanolamine, n-C14:1), EC 3.1.1.5
   H2O + 2-Acyl-sn-glycero-3-phosphoethanolamine tetradec-7-enoyl → H+ + Glycerophosphoethanolamine + tetradecenoate  (cytosol)
   Genes: OANT_RS08925 or OANT_RS22075

103. Lysophospholipase L1 (2-acylglycerophosphoethanolamine, n-C18:0) (periplasm), EC 3.1.1.5
   H2O + H+ + L-2-Lysophosphatidylethanolamine → Glycerophosphoethanolamine + ocdca  (cytosol)
   Genes: OANT_RS08925 or OANT_RS22075

104. Lysophospholipase L2 (2-acylglycerophosphotidate, n-C14:1), EC 3.1.1.5
   H2O + 2-tetradec-7-enoyl-sn-glycerol 3-phosphate → 2 H+ + Glycerol-3-phosphate + tetradecenoate  (cytosol)
   Genes: OANT_RS08925 or OANT_RS22075

Subsystem: Glycerophospholipid metabolism